Pathway: Pyruvate metabolism - Aureimonas sp. OT7
KEGG pathway aala00620
Organism: Aureimonas sp. OT7 (Prokaryotes > Bacteria > Alphaproteobacteria > Aureimonas)
Derived from the reference map by orthology, which does not show that the pathway is active here.
Class: Metabolism > Carbohydrate metabolism

Pyruvate oxidation, pyruvate => acetyl-CoA (module M00307, complete in this genome)
1) Pyruvate + Thiamin diphosphate => 2-(alpha-Hydroxyethyl)thiamine diphosphate. Pyruvate + Thiamin diphosphate <=> 2-(alpha-Hydroxyethyl)thiamine diphosphate + CO2 (R00014, EC 1.2.4.1). Catalysed by pyruvate dehydrogenase E1 component subunit alpha: pdhA (IGS74_13010); pyruvate dehydrogenase E1 component subunit beta: IGS74_13005.
2) 2-(alpha-Hydroxyethyl)thiamine diphosphate + Enzyme N6-(lipoyl)lysine <=> [Dihydrolipoyllysine-residue acetyltransferase] S-acetyldihydrolipoyllysine + Thiamin diphosphate (R03270, EC 1.2.4.1). Catalysed by pyruvate dehydrogenase E1 component subunit alpha: pdhA; pyruvate dehydrogenase E1 component subunit beta: IGS74_13005.
3) [Dihydrolipoyllysine-residue acetyltransferase] S-acetyldihydrolipoyllysine <=> Acetyl-CoA + Enzyme N6-(dihydrolipoyl)lysine. Acetyl-CoA + Enzyme N6-(dihydrolipoyl)lysine <=> CoA + [Dihydrolipoyllysine-residue acetyltransferase] S-acetyldihydrolipoyllysine (R02569, EC 2.3.1.12). Catalysed by pyruvate dehydrogenase E2 component (dihydrolipoyllysine-residue acetyltransferase): IGS74_13000.
- Alternative to steps 1-3: Pyruvate => Acetyl-CoA. Pyruvate + CoA + NAD+ <=> Acetyl-CoA + CO2 + NADH + H+ (R00209, EC 1.2.1.104). Catalysed by pyruvate dehydrogenase E1 component subunit alpha: pdhA; pyruvate dehydrogenase E1 component subunit beta: IGS74_13005; dihydrolipoyl dehydrogenase: IGS74_01895, lpdA (IGS74_12995); pyruvate dehydrogenase E2 component (dihydrolipoyllysine-residue acetyltransferase): IGS74_13000.
4) Enzyme N6-(dihydrolipoyl)lysine <=> Enzyme N6-(lipoyl)lysine. Enzyme N6-(dihydrolipoyl)lysine + NAD+ <=> Enzyme N6-(lipoyl)lysine + NADH + H+ (R07618, EC 1.8.1.4). Catalysed by dihydrolipoyl dehydrogenase: IGS74_01895, lpdA.

Phosphate acetyltransferase-acetate kinase pathway, acetyl-CoA => acetate (module M00579, complete in this genome)
1) Acetyl-CoA <=> Acetyl phosphate. Acetyl-CoA + Orthophosphate <=> CoA + Acetyl phosphate (R00230, EC 2.3.1.8). Catalysed by phosphate acetyltransferase: pta (IGS74_09780), IGS74_19990.
2) Acetyl phosphate <=> Acetate. ATP + Acetate <=> ADP + Acetyl phosphate (R00315, EC 2.7.2.1). Catalysed by acetate kinase: IGS74_19995.

CAM (Crassulacean acid metabolism), light (module M00169, complete in this genome)
1) (S)-Malate <=> Pyruvate + CO2. (S)-Malate + NADP+ <=> Pyruvate + CO2 + NADPH + H+ (R00216, EC 1.1.1.40). Catalysed by malate dehydrogenase (oxaloacetate-decarboxylating)(NADP+): IGS74_14060.
2) Pyruvate <=> Phosphoenolpyruvate. ATP + Pyruvate + Orthophosphate <=> AMP + Phosphoenolpyruvate + Diphosphate (R00206, EC 2.7.9.1). Catalysed by pyruvate, orthophosphate dikinase: IGS74_08615.

Further reactions
- Oxaloacetate <=> (S)-Malate. (S)-Malate + NAD+ <=> Oxaloacetate + NADH + H+ (R00342, EC 1.1.1.37). Catalysed by malate dehydrogenase: mdh (IGS74_01930).
- Phosphoenolpyruvate => Pyruvate. ATP + Pyruvate <=> ADP + Phosphoenolpyruvate (R00200, EC 2.7.1.40). Catalysed by pyruvate kinase: pyk (IGS74_08035).
- Acetate <=> Acetyl adenylate. ATP + Acetate <=> Diphosphate + Acetyl adenylate (R00316, EC 6.2.1.1). Catalysed by acetyl-CoA synthetase: acs (IGS74_02125).
- Acetyl adenylate <=> Acetyl-CoA. Acetyl adenylate + CoA <=> AMP + Acetyl-CoA (R00236, EC 6.2.1.1). Catalysed by acetyl-CoA synthetase: acs.
- Acetyl-CoA => Acetoacetyl-CoA. 2 Acetyl-CoA <=> CoA + Acetoacetyl-CoA (R00238, EC 2.3.1.9). Catalysed by acetyl-CoA C-acetyltransferase: IGS74_02140, IGS74_08340, IGS74_16690, IGS74_18560.
- Acetyl-CoA => (S)-Malate. (S)-Malate + CoA <=> Acetyl-CoA + H2O + Glyoxylate (R00472, EC 2.3.3.9). Catalysed by malate synthase: IGS74_02600.
- Pyruvate => Oxaloacetate. ATP + Pyruvate + HCO3- <=> ADP + Orthophosphate + Oxaloacetate (R00344, EC 6.4.1.1). Catalysed by pyruvate carboxylase: pyc (IGS74_18605).
- Pyruvate => Acetate. Pyruvate + Ubiquinone + H2O <=> Acetate + Ubiquinol + CO2 (R03145, EC 1.2.5.1). Catalysed by pyruvate dehydrogenase (quinone): poxB (IGS74_19220).
- Acetyl-CoA => Malonyl-CoA. ATP + Acetyl-CoA + HCO3- <=> ADP + Orthophosphate + Malonyl-CoA (R00742, EC 6.4.1.2). Catalysed by acetyl-CoA carboxylase, biotin carboxylase subunit: accC (IGS74_13535); acetyl-CoA carboxylase carboxyl transferase subunit alpha: IGS74_04275; acetyl-CoA carboxylase carboxyl transferase subunit beta: IGS74_02685; acetyl-CoA carboxylase biotin carboxyl carrier protein: IGS74_02990, IGS74_13530.
- Acetyl-CoA => alpha-Isopropylmalate. alpha-Isopropylmalate + CoA <=> Acetyl-CoA + 3-Methyl-2-oxobutanoic acid + H2O (R01213, EC 2.3.3.13). Catalysed by 2-isopropylmalate synthase: leuA (IGS74_17650).
- Oxaloacetate <=> Phosphoenolpyruvate. ATP + Oxaloacetate <=> ADP + Phosphoenolpyruvate + CO2 (R00341, EC 4.1.1.49). Catalysed by phosphoenolpyruvate carboxykinase (ATP): IGS74_05310.
- Phosphoenolpyruvate => Pyruvate. Nucleoside triphosphate + Pyruvate <=> NDP + Phosphoenolpyruvate (R02320, EC 2.7.1.40). Catalysed by pyruvate kinase: pyk.
- (S)-Malate <=> Fumarate. (S)-Malate <=> Fumarate + H2O (R01082, EC 4.2.1.2). Catalysed by fumarate hydratase, class I: IGS74_16295; fumarate hydratase, class II: fumC (IGS74_06715).
- (S)-Malate <=> Oxaloacetate. (S)-Malate + FAD <=> Oxaloacetate + FADH2 (R01257, EC 1.1.5.4). Catalysed by malate dehydrogenase (quinone): mqo (IGS74_04115).
- Ethanol <=> Acetaldehyde. Ethanol + NADP+ <=> Acetaldehyde + NADPH + H+ (R00746, EC 1.1.1.2). Catalysed by alcohol dehydrogenase (NADP+): IGS74_06825.
- Acetaldehyde <=> Acetate. Acetaldehyde + NAD+ + H2O <=> Acetate + NADH + H+ (R00710, EC 1.2.1.3). Catalysed by aldehyde dehydrogenase (NAD+): IGS74_12890; alcohol / (R,R)-butanediol / aldehyde dehydrogenase: IGS74_08320.
- Acetaldehyde <=> Acetate. Acetaldehyde + NADP+ + H2O <=> Acetate + NADPH + H+ (R00711, EC 1.2.1.-). Catalysed by aldehyde dehydrogenase: IGS74_08905.
- Ethanol <=> Acetaldehyde. Ethanol + NAD+ <=> Acetaldehyde + NADH + H+ (R00754, EC 1.1.1.1). Catalysed by S-(hydroxymethyl)glutathione dehydrogenase / alcohol dehydrogenase: IGS74_01265; alcohol dehydrogenase, propanol-preferring: IGS74_18955; alcohol / (R,R)-butanediol / aldehyde dehydrogenase: IGS74_08320.
- (R)-S-Lactoylglutathione => (R)-Lactate. (R)-S-Lactoylglutathione + H2O <=> Glutathione + (R)-Lactate (R01736, EC 3.1.2.6). Catalysed by hydroxyacylglutathione hydrolase: gloB (IGS74_04205), IGS74_06245.
- Methylglyoxal => (R)-Lactate. (R)-Lactate <=> Methylglyoxal + H2O (R09796, EC 4.2.1.130). Catalysed by D-lactate dehydratase / protein deglycase: hchA (IGS74_02950).
- (R)-S-Lactoylglutathione <=> Methylglyoxal. (R)-S-Lactoylglutathione <=> Glutathione + Methylglyoxal (R02530, EC 4.4.1.5). Catalysed by lactoylglutathione lyase: IGS74_09860.
- Ethanol <=> Acetaldehyde. Ethanol + 2 Ferricytochrome cL <=> Acetaldehyde + 2 Ferrocytochrome cL + 2 H+ (R09127, EC 1.1.2.7). Catalysed by methanol dehydrogenase (cytochrome c) subunit 1: IGS74_17245; methanol dehydrogenase (cytochrome c) subunit 2: IGS74_17260.

Other genes on the map
- IGS74_07710: glyoxylate/hydroxypyruvate reductase

Modules complete in this genome
- Phosphate acetyltransferase-acetate kinase pathway, acetyl-CoA => acetate (M00579)
- Pyruvate oxidation, pyruvate => acetyl-CoA (M00307)
- CAM (Crassulacean acid metabolism), light (M00169)
